A3R12 (sirno/niche_expansion_data): 4 hydroxyphenylacetate catabolism
Organism: an organism or community that the file does not name
5 reactions and 2 genes.
The model file names no subsystems; reactions are grouped by the subsystem or pathway that their identifiers have in BiGG, VMH, KEGG or MetaCyc, so a group may be only a fragment of its pathway.

- H+ + NADH + O2 + 4-Hydroxyphenylacetate -> H2O + NAD+ + 3-4-Dihydroxyphenylacetate in the cytosol. 4 hydroxyphenylacetate 3 monooxygenase nadh (EC 1.14.14.9), no gene assigned.
- O2 + 3-4-Dihydroxyphenylacetate -> H+ + 2-Hydroxy-5-carboxymethylmuconate-Semialdehyde in the cytosol. 3 4 dihydroxyphenylacetate 2 3 dioxygenase (EC 1.13.11.15), no gene assigned.
- H2O + NAD+ + 2-Hydroxy-5-carboxymethylmuconate-Semialdehyde -> 2 H+ + NADH + 5-Carboxymethyl-2-hydroxymuconate in the cytosol. 4 carboxy 2 hydroxymuconate 6 semialdehyde dehydrogenase (EC 1.2.1.60), no gene assigned.
- 5-Carboxymethyl-2-hydroxymuconate -> 5-Carboxy-2-oxohept-3-enedioate in the cytosol. 5 carboxymethyl 2 hydroxymuconate delta isomerase (EC 5.3.3.10), encoded by SEED_fig_6666666_304701_peg_3168.
- H+ + 5-Carboxy-2-oxohept-3-enedioate -> CO2 + 2-Hydroxyhepta-2-4-dienedioate in the cytosol. 5 carboxy 2 oxohept 3 enedioate decarboxylation, encoded by SEED_fig_6666666_304701_peg_2784.